Pathway: Degradation of aromatic compounds - Liquorilactobacillus hordei
KEGG pathway lhw01220
Organism: Liquorilactobacillus hordei (Prokaryotes > Bacteria > Bacilli > Liquorilactobacillus)
Projected from a reference pathway through KEGG orthologs, so not all of it need apply to this organism.
Class: Pathway map

Reactions:
  Catechol => 2-Hydroxymuconate semialdehyde. Catechol + Oxygen <=> 2-Hydroxymuconate semialdehyde (R00816, EC 1.13.11.2). Catalysed by catechol 2,3-dioxygenase: BSQ49_10685.
  2-Hydroxymuconate <=> gamma-Oxalocrotonate (R03966, EC 5.3.2.6). Catalysed by 4-oxalocrotonate tautomerase: BSQ49_04735.
  Acetaldehyde => Acetyl-CoA. Acetaldehyde + CoA + NAD+ <=> Acetyl-CoA + NADH + H+ (R00228, EC 1.2.1.10). Catalysed by acetaldehyde dehydrogenase / alcohol dehydrogenase: BSQ49_09535.
  4-Methylcatechol => 2-Hydroxy-5-methyl-cis,cis-muconic semialdehyde. 4-Methylcatechol + Oxygen <=> 2-Hydroxy-5-methyl-cis,cis-muconic semialdehyde (R05295, EC 1.13.11.2). Catalysed by catechol 2,3-dioxygenase: BSQ49_10685.
  2-Hydroxy-5-methyl-cis,cis-muconate <=> 2-Oxo-5-methyl-cis-muconate (R05389, EC 5.3.2.6). Catalysed by 4-oxalocrotonate tautomerase: BSQ49_04735.
  4-Methylbenzyl alcohol => p-Tolualdehyde. 4-Methylbenzyl alcohol + NAD+ <=> p-Tolualdehyde + NADH + H+ (R05282, EC 1.1.1.90). Catalysed by aryl-alcohol dehydrogenase: BSQ49_10820.
  2-Methylbenzyl alcohol => 2-Methylbenzaldehyde. 2-Methylbenzyl alcohol + NAD+ <=> 2-Methylbenzaldehyde + NADH + H+ (R05348, EC 1.1.1.90). Catalysed by aryl-alcohol dehydrogenase: BSQ49_10820.
  3-Methylbenzyl alcohol => 3-Methylbenzaldehyde. 3-Methylbenzyl alcohol + NAD+ <=> 3-Methylbenzaldehyde + NADH + H+ (R05347, EC 1.1.1.90). Catalysed by aryl-alcohol dehydrogenase: BSQ49_10820.
  Benzyl alcohol => Benzaldehyde. Benzyl alcohol + NAD+ <=> Benzaldehyde + NADH + H+ (R01763, EC 1.1.1.90). Catalysed by aryl-alcohol dehydrogenase: BSQ49_10820.
  2-Carboxy-2,5-dihydro-5-oxofuran-2-acetate => 2-Oxo-2,3-dihydrofuran-5-acetate. 2-Carboxy-2,5-dihydro-5-oxofuran-2-acetate <=> 2-Oxo-2,3-dihydrofuran-5-acetate + CO2 (R03470, EC 4.1.1.44). Catalysed by 4-carboxymuconolactone decarboxylase: BSQ49_05620, BSQ49_10520.
  2,3-Dihydroxytoluene => 2-Hydroxy-6-keto-2,4-heptadienoate. 2,3-Dihydroxytoluene + Oxygen <=> 2-Hydroxy-6-keto-2,4-heptadienoate (R04089, EC 1.13.11.2). Catalysed by catechol 2,3-dioxygenase: BSQ49_10685.
  3-Vinylcatechol => 2-Hydroxy-6-oxoocta-2,4,7-trienoate. 3-Vinylcatechol + Oxygen <=> 2-Hydroxy-6-oxoocta-2,4,7-trienoate (R05404, EC 1.13.11.2). Catalysed by catechol 2,3-dioxygenase: BSQ49_10685.
  1-Hydroxymethylnaphthalene => 1-Naphthaldehyde. 1-Hydroxymethylnaphthalene + NAD+ <=> 1-Naphthaldehyde + NADH + H+ (R06917, EC 1.1.1.1). Catalysed by acetaldehyde dehydrogenase / alcohol dehydrogenase: BSQ49_09535.
  (2-Naphthyl)methanol => 2-Naphthaldehyde. (2-Naphthyl)methanol + NAD+ <=> 2-Naphthaldehyde + NADH + H+ (R06927, EC 1.1.1.1). Catalysed by acetaldehyde dehydrogenase / alcohol dehydrogenase: BSQ49_09535.
